Cardiolipin Biosynthesis CL(18:1(9Z)/22:5(4Z,7Z,10Z,13Z,16Z)/14:0/16:0) (PW298977)

Organism: Mus musculus
Category: Metabolic
Propagated by homology from PW217605

Reactions among these elements
1. Dihydroxyacetone phosphate + NADH => Glycerol 3-phosphate + NAD; enzyme: Glycerol-3-phosphate dehydrogenase [NAD(+)], cytoplasmic (Gpd1)
2. Oleoyl-CoA + Glycerol 3-phosphate => Coenzyme A + LysoPA(18:1(9Z)/0:0); enzyme: Glycerol-3-phosphate acyltransferase (Gpam), glycerol-3-phosphate acyltransferase
3. LysoPA(18:1(9Z)/0:0) + Osbondoyl-CoA => PA(18:1(9Z)/22:5(4Z,7Z,10Z,13Z,16Z)) + Coenzyme A; enzyme: 1-Acyl-sn-glycerol-3-phosphate acyltransferase epsilon (Agpat5)
4. Cytidine triphosphate + PA(18:1(9Z)/22:5(4Z,7Z,10Z,13Z,16Z)) => Pyrophosphate + CDP-DG(18:1(9Z)/22:5(4Z,7Z,10Z,13Z,16Z)); enzyme: Phosphatidate cytidylyltransferase 2 (Cds2)
5. CDP-DG(18:1(9Z)/22:5(4Z,7Z,10Z,13Z,16Z)) + Glycerol 3-phosphate => PGP(18:1(9Z)/22:5(4Z,7Z,10Z,13Z,16Z)) + Cytidine monophosphate; enzyme: CDP-diacylglycerol--glycerol-3-phosphate 3-phosphatidyltransferase, mitochondrial (Pgs1)

Proteins
Glycerol-3-phosphate dehydrogenase [NAD(+)], cytoplasmic (Gpd1, P13707); Glycerol-3-phosphate dehydrogenase [NAD(+)], cytoplasmic (Gpd1, Q5DTS5); 1-Acyl-sn-glycerol-3-phosphate acyltransferase epsilon (Agpat5, Q9D1E8); 1-acyl-sn-glycerol-3-phosphate acyltransferase epsilon (Agpat5, Q8CGN6); Phosphatidate cytidylyltransferase 2 (Cds2, Q99L43); Phosphatidate cytidylyltransferase 2 (Cds2, Q6NSU1); CDP-diacylglycerol--glycerol-3-phosphate 3-phosphatidyltransferase, mitochondrial (Pgs1, Q8BHF7); CDP-diacylglycerol--glycerol-3-phosphate 3-phosphatidyltransferase, mitochondrial (Pgs1, Q8R4R7); Phosphatidylglycerophosphatase and protein-tyrosine phosphatase 1 (Ptpmt1, Q66GT5); Phosphatidylglycerophosphatase and protein-tyrosine phosphatase 1 (Ptpmt1, Q9D622); Glycerol-3-phosphate acyltransferase; Cardiolipin synthase

Genes in the diagram
Gpam, Crls1

Metabolites
CDP-DG(14:0/16:0); CDP-DG(18:1(9Z)/22:5(4Z,7Z,10Z,13Z,16Z)); Coenzyme A; Cytidine monophosphate; Cytidine triphosphate; Dihydroxyacetone phosphate; Glycerol 3-phosphate; Hydrogen Ion; LysoPA(18:1(9Z)/0:0); NAD; NADH; Oleoyl-CoA; Osbondoyl-CoA; PA(18:1(9Z)/22:5(4Z,7Z,10Z,13Z,16Z)); PG(16:0/16:0); PGP(18:1(9Z)/22:5(4Z,7Z,10Z,13Z,16Z)); Phosphate; Pyrophosphate; Water

Summary
Cardiolipin (CL) is an important component of the inner mitochondrial membrane where it constitutes about 20% of the total lipid composition. It is essential for the optimal function of numerous enzymes that are involved in mitochondrial energy metabolism (Wikipedia). Cardiolipin biosynthesis occurs mainly in the mitochondria, but there also exists an alternative synthesis route for CDP-diacylglycerol that takes place in the endoplasmic reticulum. This second route may supplement this pathway. All membrane-localized enzymes are coloured dark green in the image. First, dihydroxyacetone phosphate (or glycerone phosphate) from glycolysis is used by the cytosolic enzyme glycerol-3-phosphate dehydrogenase [NAD(+)] to synthesize sn-glycerol 3-phosphate. Second, the mitochondrial outer membrane enzyme glycerol-3-phosphate acyltransferase esterifies an acyl-group to the sn-1 position of sn-glycerol 3-phosphate to form 1-acyl-sn-glycerol 3-phosphate (lysophosphatidic acid or LPA). Third, the enzyme 1-acyl-sn-glycerol-3-phosphate acyltransferase converts LPA into phosphatidic acid (PA or 1,2-diacyl-sn-glycerol 3-phosphate) by esterifying an acyl-group to the sn-2 position of the glycerol backbone. PA is then transferred to the inner mitochondrial membrane to continue cardiolipin synthesis. Fourth, magnesium-dependent phosphatidate cytidylyltransferase catalyzes the conversion of PA into CDP-diacylglycerol. Fifth, CDP-diacylglycerol--glycerol-3-phosphate 3-phosphatidyltransferase synthesizes phosphatidylglycerophosphate (PGP). Sixth, phosphatidylglycerophosphatase and protein-tyrosine phosphatase dephosphorylates PGP to form phosphatidylglycerol (PG). Last, cardiolipin synthase catalyzes the synthesis of cardiolipin by transferring a phosphatidyl group from a second CDP-diacylglycerol to PG. It requires a divalent metal cation cofactor.